AGORA 1.03 Staphylococcus cohnii hu-01: Terpenoid backbone biosynthesis
Organism: Staphylococcus cohnii hu-01
14 reactions and 10 genes.

reaction | equation | compartment | EC | gene rule | PMID
1-deoxy-D-xylulose 5-phosphate synthase | Glyceraldehyde 3-phosphate + H+ + pyruvate -> CO2 + 1-deoxy-D-xylulose 5-phosphate | cytosol | 2.2.1.7 | g.213837.CDS.3262 | -
1-deoxy-D-xylulose reductoisomerase, reversible | 1-deoxy-D-xylulose 5-phosphate + H+ + NADPH <-> 2-C-methyl-D-erythritol 4-phosphate + NADP+ | cytosol | - | g.213837.CDS.4729 or g.213837.CDS.2569 | -
2-C-methyl-D-erythritol 4-phosphate cytidylyltransferase | 2-C-methyl-D-erythritol 4-phosphate + CTP + H+ -> 4-(cytidine 5-diphospho)-2-C-methyl-D-erythritol + Diphosphate | cytosol | 2.7.7.60 | g.213837.CDS.1580 | -
4-(cytidine 5-diphospho)-2-C-methyl-D-erythritol kinase | 4-(cytidine 5-diphospho)-2-C-methyl-D-erythritol + ATP -> 2-phospho-4-(cytidine 5-diphospho)-2-C-methyl-D-erythritol + ADP + H+ | cytosol | 2.7.1.148 | g.213837.CDS.4883 | -
2-C-methyl-D-erythritol 2,4-cyclodiphosphate synthase | 2-phospho-4-(cytidine 5-diphospho)-2-C-methyl-D-erythritol -> 2-C-methyl-D-erythritol 2,4-cyclodiphosphate + CMP | cytosol | 4.6.1.12 | g.213837.CDS.1324 | -
2C-methyl-D-erythritol 2,4 cyclodiphosphate dehydratase | 2-C-methyl-D-erythritol 2,4-cyclodiphosphate + NADH -> 1-hydroxy-2-methyl-2-(E)-butenyl 4-diphosphate + H2O + NAD+ | cytosol | - | g.213837.CDS.2665 | -
1-hydroxy-2-methyl-2-(E)-butenyl 4-diphosphate reductase (dmpp) | 1-hydroxy-2-methyl-2-(E)-butenyl 4-diphosphate + H+ + NADH -> Dimethylallyl diphosphate + H2O + NAD+ | cytosol | 1.17.1.2 | g.213837.CDS.2724 | -
4-hydroxy-3-methylbut-2-enyl diphosphate reductase (NADP), reversible | 1-hydroxy-2-methyl-2-(E)-butenyl 4-diphosphate + H+ + NADPH <-> Dimethylallyl diphosphate + H2O + NADP+ | cytosol | - | g.213837.CDS.2724 | -
1-hydroxy-2-methyl-2-(E)-butenyl 4-diphosphate reductase (ipdp) | 1-hydroxy-2-methyl-2-(E)-butenyl 4-diphosphate + H+ + NADH -> H2O + Isopentenyl diphosphate + NAD+ | cytosol | 1.17.1.2 | g.213837.CDS.2724 | -
geranylgeranyltranstransferase | 2-trans,6-trans,10-trans-geranylgeranyl diphosphate(3-) + Isopentenyl diphosphate -> all-trans-Pentaprenyl diphosphate + Diphosphate | cytosol | 2.5.1.81 | g.213837.CDS.3969 or g.213837.CDS.3002 | -
trans-pentaprenyltranstransferase | Isopentenyl diphosphate + all-trans-Pentaprenyl diphosphate -> all-trans-Hexaprenyl diphosphate + Diphosphate | cytosol | 2.5.1.- | g.213837.CDS.3969 or g.213837.CDS.3002 | -
trans-hexaprenyltranstransferase | all-trans-Hexaprenyl diphosphate + Isopentenyl diphosphate -> all-trans-Heptaprenyl diphosphate + Diphosphate | cytosol | 2.5.1.- | g.213837.CDS.3002 and g.213837.CDS.3969 | -
all-trans-Heptaprenyltransferase | all-trans-Heptaprenyl diphosphate + Isopentenyl diphosphate -> all-trans-Octaprenyl diphosphate + Diphosphate | cytosol | - | unknown gene | -
isopentenyl-diphosphateNAD(P)+ oxidoreductase | 1-hydroxy-2-methyl-2-(E)-butenyl 4-diphosphate + H+ + NADPH -> H2O + Isopentenyl diphosphate + NADP+ | cytosol | - | g.213837.CDS.2724 | -